YL27 (AGStecher/OMM12-Resource): L-phenylalanine degradation VI (Stickland reaction)
Organism: an organism or community that the file does not name
3 reactions and 2 genes.

- 2-Oxoglutarate + L-Tryptophan <-> L-Glutamate + Indolepyruvate in the cytosol. L-Tryptophan:2-oxoglutarate aminotransferase (EC 2.6.1.1, 2.6.1.57, 2.6.1.27), encoded by QQR10313_1. KEGG R00684; MetaNetX MNXR104947.
- 2-Oxoglutarate + L-Phenylalanine <-> L-Glutamate + Phenylpyruvate in the cytosol. L-Phenylalanine:2-oxoglutarate aminotransferase (EC 2.6.1.1, 2.6.1.57, 2.6.1.27), encoded by QQR10070_1 or QQR10313_1. MetaNetX MNXR102631.
- 2-Oxoglutarate + 5-Hydroxy-L-tryptophan <-> L-Glutamate + 5-Hydroxyindolepyruvate in the cytosol. 5-Hydroxy-L-tryptophan:2-oxoglutarate aminotransferase (EC 2.6.1.1, 2.6.1.57, 2.6.1.27), encoded by QQR10313_1. MetaNetX MNXR107675.